A KEGG organism pathway
Organism: Paenibacillus sp. 32O-W (Prokaryotes > Bacteria > Bacilli > Paenibacillus)
Derived from the reference map by orthology, which does not show that the pathway is active here.

Reaction sequence 1
1. D-Galactose <=> alpha-D-Galactose (R10619, EC 5.1.3.3). Catalysed by aldose 1-epimerase: IJ21_30720.
2. alpha-D-Galactose => alpha-D-Galactose 1-phosphate. ATP + alpha-D-Galactose <=> ADP + alpha-D-Galactose 1-phosphate (R01092, EC 2.7.1.6). Catalysed by galactokinase: IJ21_11170.
3. alpha-D-Galactose 1-phosphate + UDP-glucose <=> UDP-alpha-D-galactose + D-Glucose 1-phosphate. UDP-glucose + alpha-D-Galactose 1-phosphate <=> D-Glucose 1-phosphate + UDP-alpha-D-galactose (R00955, EC 2.7.7.12). Catalysed by UDPglucose--hexose-1-phosphate uridylyltransferase: IJ21_11190.
4. UDP-alpha-D-galactose <=> UDP-glucose. UDP-glucose <=> UDP-alpha-D-galactose (R00291, EC 5.1.3.2). Catalysed by UDP-glucose 4-epimerase: IJ21_11180.

Further reactions
* D-Galactonate => 2-Dehydro-3-deoxy-D-galactonate. D-Galactonate <=> 2-Dehydro-3-deoxy-D-galactonate + H2O (R03033, EC 4.2.1.6). Catalysed by galactonate dehydratase: IJ21_12720.
* D-Tagatose <=> D-Tagatose 6-phosphate. ATP + D-Tagatose <=> ADP + D-Tagatose 6-phosphate (R02927, EC 2.7.1.101). Catalysed by tagatose kinase: IJ21_05500.
* D-Tagatose 6-phosphate <=> D-Tagatose 1,6-bisphosphate. D-Tagatose 6-phosphate + ATP <=> D-Tagatose 1,6-bisphosphate + ADP (R03236, EC 2.7.1.11, 2.7.1.144). Catalysed by 6-phosphofructokinase 1: IJ21_35890; tagatose 6-phosphate kinase: IJ21_10560.
* D-Tagatose 1,6-bisphosphate <=> Glycerone phosphate + D-Glyceraldehyde 3-phosphate (R01069, EC 4.1.2.40). Catalysed by tagatose 1,6-diphosphate aldolase GatY/KbaY: IJ21_05510, IJ21_10570, IJ21_16900.
* D-Tagatose 6-phosphate <=> D-Tagatose 1,6-bisphosphate. CTP + D-Tagatose 6-phosphate <=> CDP + D-Tagatose 1,6-bisphosphate (R03237, EC 2.7.1.11). Catalysed by 6-phosphofructokinase 1: IJ21_35890.
* D-Tagatose 6-phosphate <=> D-Tagatose 1,6-bisphosphate. UTP + D-Tagatose 6-phosphate <=> UDP + D-Tagatose 1,6-bisphosphate (R03238, EC 2.7.1.11). Catalysed by 6-phosphofructokinase 1: IJ21_35890.
* D-Tagatose 6-phosphate <=> D-Tagatose 1,6-bisphosphate. ITP + D-Tagatose 6-phosphate <=> IDP + D-Tagatose 1,6-bisphosphate (R03239, EC 2.7.1.11). Catalysed by 6-phosphofructokinase 1: IJ21_35890.
* D-Galactose <=> D-Tagatose (R13545, EC 5.3.1.4). Catalysed by L-arabinose isomerase: IJ21_24590.
* Lactose => alpha-D-Glucose + D-Galactose. Lactose + H2O <=> alpha-D-Glucose + D-Galactose (R01678, EC 3.2.1.23). Catalysed by beta-galactosidase: IJ21_09750, IJ21_10940.
* alpha-D-Glucose <=> alpha-D-Glucose 6-phosphate. ATP + alpha-D-Glucose <=> ADP + alpha-D-Glucose 6-phosphate (R01786, EC 2.7.1.2). Catalysed by glucokinase: IJ21_01390, IJ21_01700, IJ21_09270, IJ21_10580, IJ21_16940.
* Galactan => D-Galactose. Galactan + H2O <=> D-Galactose + Galactan (R01105, EC 3.2.1.23). Catalysed by beta-galactosidase: IJ21_09750, IJ21_10940; beta-galactosidase: IJ21_08640, IJ21_26080, IJ21_39740.
* alpha-D-Galactosyl-(1->3)-1D-myo-inositol <=> D-Galactose + myo-Inositol. alpha-D-Galactosyl-(1->3)-1D-myo-inositol + H2O <=> myo-Inositol + D-Galactose (R01194, EC 3.2.1.22). Catalysed by alpha-galactosidase: IJ21_36240; alpha-galactosidase: IJ21_06940, IJ21_10740, IJ21_10790, IJ21_44870.
* Sucrose + alpha-D-Galactosyl-(1->3)-1D-myo-inositol => Raffinose. alpha-D-Galactosyl-(1->3)-1D-myo-inositol + Sucrose <=> myo-Inositol + Raffinose (R02411, EC 2.4.1.82). Catalysed by raffinose synthase: IJ21_16950.
* Raffinose => Sucrose. Raffinose + H2O <=> D-Galactose + Sucrose (R01103, EC 3.2.1.22). Catalysed by alpha-galactosidase: IJ21_36240; alpha-galactosidase: IJ21_06940, IJ21_10740, IJ21_10790, IJ21_44870.
* Sucrose => D-Glucose + D-Fructose. Sucrose + H2O <=> D-Fructose + D-Glucose (R00801, EC 3.2.1.10, 3.2.1.26). Catalysed by oligo-1,6-glucosidase: IJ21_09820; beta-fructofuranosidase: IJ21_05900, IJ21_08510.
* Raffinose => Melibiose. Raffinose + H2O <=> Melibiose + D-Fructose (R02410, EC 3.2.1.26). Catalysed by beta-fructofuranosidase: IJ21_05900, IJ21_08510.
* Melibiose => D-Galactose + D-Glucose. Melibiose + H2O <=> D-Galactose + D-Glucose (R01101, EC 3.2.1.22). Catalysed by alpha-galactosidase: IJ21_36240; alpha-galactosidase: IJ21_06940, IJ21_10740, IJ21_10790, IJ21_44870.
* Stachyose => D-Galactose + Raffinose. Stachyose + H2O <=> Raffinose + D-Galactose (R03634, EC 3.2.1.22). Catalysed by alpha-galactosidase: IJ21_36240; alpha-galactosidase: IJ21_06940, IJ21_10740, IJ21_10790, IJ21_44870.
* Stachyose => D-Gal alpha 1->6D-Gal alpha 1->6D-Glucose. Stachyose + H2O <=> D-Gal alpha 1->6D-Gal alpha 1->6D-Glucose + D-Fructose (R03635, EC 3.2.1.26). Catalysed by beta-fructofuranosidase: IJ21_05900, IJ21_08510.
* D-Gal alpha 1->6D-Gal alpha 1->6D-Glucose => Melibiose + D-Galactose. D-Gal alpha 1->6D-Gal alpha 1->6D-Glucose + H2O <=> D-Galactose + Melibiose (R05549, EC 3.2.1.22). Catalysed by alpha-galactosidase: IJ21_36240; alpha-galactosidase: IJ21_06940, IJ21_10740, IJ21_10790, IJ21_44870.
* D-Glucose 1-phosphate <=> UDP-glucose. UTP + D-Glucose 1-phosphate <=> Diphosphate + UDP-glucose (R00289, EC 2.7.7.9). Catalysed by UTP--glucose-1-phosphate uridylyltransferase: IJ21_12530, IJ21_43560, IJ21_47010.
* D-Glucose 1-phosphate <=> alpha-D-Glucose 6-phosphate (R00959, EC 5.4.2.2). Catalysed by phosphoglucomutase: IJ21_06310; phosphomannomutase / phosphoglucomutase: IJ21_24820.
* 3-beta-D-Galactosyl-sn-glycerol <=> Glycerol + D-Galactose. 3-beta-D-Galactosyl-sn-glycerol + H2O <=> D-Galactose + Glycerol (R01104, EC 3.2.1.22). Catalysed by alpha-galactosidase: IJ21_36240; alpha-galactosidase: IJ21_06940, IJ21_10740, IJ21_10790, IJ21_44870.
* Epimelibiose <=> D-Mannose + D-Galactose. Epimelibiose + H2O <=> D-Mannose + D-Galactose (R01329, EC 3.2.1.22). Catalysed by alpha-galactosidase: IJ21_36240; alpha-galactosidase: IJ21_06940, IJ21_10740, IJ21_10790, IJ21_44870.
* Melibiitol <=> D-Sorbitol + D-Galactose. Melibiitol + H2O <=> D-Sorbitol + D-Galactose (R02926, EC 3.2.1.22). Catalysed by alpha-galactosidase: IJ21_36240; alpha-galactosidase: IJ21_06940, IJ21_10740, IJ21_10790, IJ21_44870.

This pathway is Galactose metabolism - Paenibacillus sp. 32O-W.
KEGG pathway pow00052
Class: Metabolism > Carbohydrate metabolism

Modules complete in this genome
* Galactose degradation, Leloir pathway, galactose => alpha-D-glucose-1P (M00632)
* UDP-Gal biosynthesis, Gal => UDP-Gal (M00554)
